Biosynthesis of secondary metabolites - Chromobacterium sp. ATCC 53434 (part 2 of 3)
KEGG pathway chro01110
Organism: Chromobacterium sp. ATCC 53434 (Prokaryotes > Bacteria > Betaproteobacteria > Chromobacterium)
Genes are placed on KEGG's reference pathway by orthology. The organism may not use every step.

## C5 isoprenoid biosynthesis, non-mevalonate pathway (module M00096, partly present)
5. 2-Phospho-4-(cytidine 5'-diphospho)-2-C-methyl-D-erythritol <=> 2-C-Methyl-D-erythritol 2,4-cyclodiphosphate. 2-Phospho-4-(cytidine 5'-diphospho)-2-C-methyl-D-erythritol <=> 2-C-Methyl-D-erythritol 2,4-cyclodiphosphate + CMP (R05637, EC 4.6.1.12). Catalysed by 2-C-methyl-D-erythritol 2,4-cyclodiphosphate synthase: CXB49_16000.
6. 2-C-Methyl-D-erythritol 2,4-cyclodiphosphate <=> 1-Hydroxy-2-methyl-2-butenyl 4-diphosphate. 2-C-Methyl-D-erythritol 2,4-cyclodiphosphate + 2 Reduced ferredoxin <=> 1-Hydroxy-2-methyl-2-butenyl 4-diphosphate + H2O + 2 Oxidized ferredoxin (R08689, EC 1.17.7.1). Catalysed by (E)-4-hydroxy-3-methylbut-2-enyl-diphosphate synthase: ispG (CXB49_03720). Alternatively: 1-Hydroxy-2-methyl-2-butenyl 4-diphosphate + H2O + Oxidized flavodoxin <=> 2-C-Methyl-D-erythritol 2,4-cyclodiphosphate + Reduced flavodoxin (R10859, EC 1.17.7.3). Catalysed by (E)-4-hydroxy-3-methylbut-2-enyl-diphosphate synthase: ispG.
7. 1-Hydroxy-2-methyl-2-butenyl 4-diphosphate <=> Isopentenyl diphosphate. 1-Hydroxy-2-methyl-2-butenyl 4-diphosphate + 2 Reduced ferredoxin + 2 H+ <=> Isopentenyl diphosphate + 2 Oxidized ferredoxin + H2O (R05884, EC 1.17.7.4). Catalysed by 4-hydroxy-3-methylbut-2-en-1-yl diphosphate reductase: CXB49_03510.
8. Isopentenyl diphosphate <=> Dimethylallyl diphosphate. Reaction R01123. No gene is listed for this step.

## Lysine biosynthesis, DAP aminotransferase pathway, aspartate => lysine (module M00527, partly present)
1. L-Aspartate <=> 4-Phospho-L-aspartate. Reaction R00480 (CXB49_17165), as in step 1 of module M00018.
2. 4-Phospho-L-aspartate <=> L-Aspartate 4-semialdehyde. Reaction R02291 (asd, CXB49_07875), as in step 2 of module M00018.
3. L-Aspartate 4-semialdehyde <=> (2S,4S)-4-Hydroxy-2,3,4,5-tetrahydrodipicolinate. L-Aspartate 4-semialdehyde + Pyruvate <=> (2S,4S)-4-Hydroxy-2,3,4,5-tetrahydrodipicolinate + H2O (R10147, EC 4.3.3.7). Catalysed by 4-hydroxy-tetrahydrodipicolinate synthase: CXB49_03450, dapA (CXB49_12345).
4. (2S,4S)-4-Hydroxy-2,3,4,5-tetrahydrodipicolinate <=> 2,3,4,5-Tetrahydrodipicolinate. 2,3,4,5-Tetrahydrodipicolinate + NAD+ + H2O <=> (2S,4S)-4-Hydroxy-2,3,4,5-tetrahydrodipicolinate + NADH + H+ (R04198, EC 1.17.1.8). Catalysed by 4-hydroxy-tetrahydrodipicolinate reductase: CXB49_13390. Alternatively: 2,3,4,5-Tetrahydrodipicolinate + NADP+ + H2O <=> (2S,4S)-4-Hydroxy-2,3,4,5-tetrahydrodipicolinate + NADPH + H+ (R04199, EC 1.17.1.8). Catalysed by 4-hydroxy-tetrahydrodipicolinate reductase: CXB49_13390.
5. 2,3,4,5-Tetrahydrodipicolinate <=> LL-2,6-Diaminoheptanedioate. Reaction R07613. No gene is listed for this step.
6. LL-2,6-Diaminoheptanedioate <=> meso-2,6-Diaminoheptanedioate (R02735, EC 5.1.1.7). Catalysed by diaminopimelate epimerase: CXB49_09235.
7. meso-2,6-Diaminoheptanedioate <=> L-Lysine. meso-2,6-Diaminoheptanedioate <=> L-Lysine + CO2 (R00451, EC 4.1.1.20). Catalysed by diaminopimelate decarboxylase: CXB49_02635.

## Shikimate pathway, phosphoenolpyruvate + erythrose-4P => chorismate (module M00022, partly present)
1. Phosphoenolpyruvate + D-Erythrose 4-phosphate <=> 2-Dehydro-3-deoxy-D-arabino-heptonate 7-phosphate. Phosphoenolpyruvate + D-Erythrose 4-phosphate + H2O <=> 2-Dehydro-3-deoxy-D-arabino-heptonate 7-phosphate + Orthophosphate (R01826, EC 2.5.1.54). Catalysed by 3-deoxy-7-phosphoheptulonate synthase: CXB49_15105, CXB49_20595; 3-deoxy-7-phosphoheptulonate synthase: CXB49_10220.
2. 2-Dehydro-3-deoxy-D-arabino-heptonate 7-phosphate <=> 3-Dehydroquinate. 2-Dehydro-3-deoxy-D-arabino-heptonate 7-phosphate <=> 3-Dehydroquinate + Orthophosphate (R03083, EC 4.2.3.4). Catalysed by 3-dehydroquinate synthase: aroB (CXB49_13245).
3. 3-Dehydroquinate <=> 3-Dehydroshikimate. 3-Dehydroquinate <=> 3-Dehydroshikimate + H2O (R03084, EC 4.2.1.10). Catalysed by 3-dehydroquinate dehydratase II: aroQ (CXB49_17325).
4. 3-Dehydroshikimate <=> Shikimate. Shikimate + NADP+ <=> 3-Dehydroshikimate + NADPH + H+ (R02413, EC 1.1.1.25). Catalysed by shikimate dehydrogenase: CXB49_03410.
5. Shikimate <=> Shikimate 3-phosphate. Reaction R02412. No gene is listed for this step.
6. Shikimate 3-phosphate <=> 5-O-(1-Carboxyvinyl)-3-phosphoshikimate. Phosphoenolpyruvate + Shikimate 3-phosphate <=> Orthophosphate + 5-O-(1-Carboxyvinyl)-3-phosphoshikimate (R03460, EC 2.5.1.19). Catalysed by 3-phosphoshikimate 1-carboxyvinyltransferase: aroA (CXB49_06280).
7. 5-O-(1-Carboxyvinyl)-3-phosphoshikimate <=> Chorismate. 5-O-(1-Carboxyvinyl)-3-phosphoshikimate <=> Chorismate + Orthophosphate (R01714, EC 4.2.3.5). Catalysed by chorismate synthase: CXB49_16225.

## Ornithine-ammonia cycle (module M00978, partly present)
1. Ammonia <=> L-Glutamine. ATP + L-Glutamate + Ammonia <=> ADP + Orthophosphate + L-Glutamine (R00253, EC 6.3.1.2). Catalysed by glutamine synthetase: glnA (CXB49_03400), CXB49_08665, CXB49_15205, CXB49_19425.
2. L-Glutamine <=> Carbamoyl phosphate. 2 ATP + L-Glutamine + HCO3- + H2O <=> 2 ADP + Orthophosphate + L-Glutamate + Carbamoyl phosphate (R00575, EC 6.3.5.5). Catalysed by carbamoyl-phosphate synthase large subunit: carB (CXB49_02265); carbamoyl-phosphate synthase small subunit: CXB49_02255.
3. Carbamoyl phosphate <=> L-Citrulline. Carbamoyl phosphate + L-Ornithine <=> Orthophosphate + L-Citrulline (R01398, EC 2.1.3.3). Catalysed by ornithine carbamoyltransferase: CXB49_02380, argF (CXB49_12380).
4. L-Citrulline <=> N-(L-Arginino)succinate. ATP + L-Citrulline + L-Aspartate <=> AMP + Diphosphate + N-(L-Arginino)succinate (R01954, EC 6.3.4.5). Catalysed by argininosuccinate synthase: CXB49_12375.
5. N-(L-Arginino)succinate <=> L-Arginine. N-(L-Arginino)succinate <=> Fumarate + L-Arginine (R01086, EC 4.3.2.1). Catalysed by argininosuccinate lyase: argH (CXB49_20810).
6. L-Arginine <=> CO2 + Ammonia. Reaction R13308. No gene is listed for this step.

## Pantothenate biosynthesis, valine/L-aspartate => pantothenate (module M00119, partly present)
1. L-Valine <=> 3-Methyl-2-oxobutanoic acid. Reaction R01214 (CXB49_12095), as in step 5 of module M00019.
2. 3-Methyl-2-oxobutanoic acid <=> 2-Dehydropantoate. 5,10-Methylenetetrahydrofolate + 3-Methyl-2-oxobutanoic acid + H2O <=> Tetrahydrofolate + 2-Dehydropantoate (R01226, EC 2.1.2.11). Catalysed by 3-methyl-2-oxobutanoate hydroxymethyltransferase: panB (CXB49_14235).
3. 2-Dehydropantoate <=> (R)-Pantoate. Reaction R02472. No gene is listed for this step.
4. New starting compound: L-Aspartate <=> beta-Alanine. L-Aspartate <=> beta-Alanine + CO2 (R00489, EC 4.1.1.11). Catalysed by aspartate 1-decarboxylase: CXB49_14225.
5. (R)-Pantoate + beta-Alanine <=> Pantothenate. ATP + (R)-Pantoate + beta-Alanine <=> AMP + Diphosphate + Pantothenate (R02473, EC 6.3.2.1). Catalysed by pantoate--beta-alanine ligase: CXB49_14230.

## C10-C20 isoprenoid biosynthesis, bacteria (module M00364, partly present)
1. Dimethylallyl diphosphate + Isopentenyl diphosphate <=> Geranyl diphosphate. Dimethylallyl diphosphate + Isopentenyl diphosphate <=> Diphosphate + Geranyl diphosphate (R01658, EC 2.5.1.1). Catalysed by farnesyl diphosphate synthase: CXB49_08280.
2. Geranyl diphosphate + Isopentenyl diphosphate <=> trans,trans-Farnesyl diphosphate. Geranyl diphosphate + Isopentenyl diphosphate <=> Diphosphate + trans,trans-Farnesyl diphosphate (R02003, EC 2.5.1.10). Catalysed by farnesyl diphosphate synthase: CXB49_08280.
3. trans,trans-Farnesyl diphosphate + Isopentenyl diphosphate <=> Geranylgeranyl diphosphate. Reaction R02061. No gene is listed for this step.

## Further reactions
3-Oxo-OPC8-CoA <=> OPC6-CoA. OPC6-CoA + Acetyl-CoA <=> CoA + 3-Oxo-OPC8-CoA (R07891, EC 2.3.1.16). Catalysed by acetyl-CoA acyltransferase: CXB49_08145.
3-Oxo-OPC6-CoA <=> OPC4-CoA. OPC4-CoA + Acetyl-CoA <=> CoA + 3-Oxo-OPC6-CoA (R07895, EC 2.3.1.16). Catalysed by acetyl-CoA acyltransferase: CXB49_08145.
3-Oxo-OPC4-CoA <=> (+)-7-Isojasmonic acid CoA. (+)-7-Isojasmonic acid CoA + Acetyl-CoA <=> CoA + 3-Oxo-OPC4-CoA (R07899, EC 2.3.1.16). Catalysed by acetyl-CoA acyltransferase: CXB49_08145.
Geranylgeranyl diphosphate <=> Prephytoene diphosphate. 2 Geranylgeranyl diphosphate <=> Diphosphate + Prephytoene diphosphate (R02065, EC 2.5.1.32). Catalysed by 15-cis-phytoene synthase: hpnD (CXB49_06640).
Prephytoene diphosphate <=> 15-cis-Phytoene. Prephytoene diphosphate <=> Diphosphate + 15-cis-Phytoene (R04218, EC 2.5.1.32). Catalysed by 15-cis-phytoene synthase: hpnD.
Acetyl-CoA <=> Acetoacetyl-CoA. 2 Acetyl-CoA <=> CoA + Acetoacetyl-CoA (R00238, EC 2.3.1.16, 2.3.1.9). Catalysed by acetyl-CoA C-acetyltransferase: CXB49_07800, CXB49_12125; acetyl-CoA acyltransferase: CXB49_08145.
trans-Anhydromevalonate 5-phosphate <=> Isopentenyl phosphate. trans-Anhydromevalonate 5-phosphate <=> Isopentenyl phosphate + CO2 (R12895, EC 4.1.1.126). Catalysed by flavin prenyltransferase: CXB49_04890.
(5S,6S)-6-Amino-5-hydroxycyclohexa-1,3-diene-1-carboxylate <=> (1R,6S)-6-Amino-5-oxocyclohex-2-ene-1-carboxylate (R09707, EC 5.3.3.17). Catalysed by trans-2,3-dihydro-3-hydroxyanthranilate isomerase: CXB49_17610.
Chorismate <=> Isochorismate (R01717, EC 5.4.4.2). Catalysed by isochorismate synthase: CXB49_15085.
2-Phosphoglycolate <=> Glycolate. 2-Phosphoglycolate + H2O <=> Glycolate + Orthophosphate (R01334, EC 3.1.3.18). Catalysed by phosphoglycolate phosphatase: CXB49_11585, CXB49_13290.
Glycine <=> L-Serine. 5,10-Methylenetetrahydrofolate + Glycine + H2O <=> Tetrahydrofolate + L-Serine (R00945, EC 2.1.2.1). Catalysed by glycine hydroxymethyltransferase: glyA (CXB49_15900).
Hydroxypyruvate <=> D-Glycerate. D-Glycerate + NAD+ <=> Hydroxypyruvate + NADH + H+ (R01388, EC 1.1.1.29). Catalysed by glycerate dehydrogenase: CXB49_02335.
Glycine <=> Ammonia. Glycine + Tetrahydrofolate + NAD+ <=> 5,10-Methylenetetrahydrofolate + Ammonia + CO2 + NADH + H+ (R01221, EC 1.4.1.27). Catalysed by glycine cleavage system P protein (glycine dehydrogenase): gcvP (CXB49_04425); dihydrolipoyl dehydrogenase: CXB49_08830, lpdA (CXB49_16815), lpdA (CXB49_22395); glycine cleavage system T protein (aminomethyltransferase): gcvT (CXB49_04415); glycine cleavage system H protein: gcvH (CXB49_04420).
Demethylmenaquinol <=> Menaquinol. Demethylmenaquinol + S-Adenosyl-L-methionine <=> Menaquinol + S-Adenosyl-L-homocysteine (R09736, EC 2.1.1.163). Catalysed by demethylmenaquinone methyltransferase / 2-methoxy-6-polyprenyl-1,4-benzoquinol methylase: CXB49_17310.
D-Fructose 6-phosphate <=> D-Mannose 6-phosphate. D-Mannose 6-phosphate <=> D-Fructose 6-phosphate (R00772, EC 5.3.1.8). Catalysed by mannose-6-phosphate isomerase: manA (CXB49_16250).
D-Mannose 6-phosphate <=> D-Mannose 1-phosphate (R01818, EC 5.4.2.8). Catalysed by phosphomannomutase / phosphoglucomutase: CXB49_11800.
Anthraniloyl-CoA <=> 2-Methylquinolin-4-ol. Anthraniloyl-CoA + 2 Malonyl-CoA <=> 2-Methylquinolin-4-ol + 3 CO2 + 3 CoA (R12049, EC 2.3.1.-). Catalysed by acyl carrier protein: CXB49_04510, CXB49_08780, CXB49_08785, CXB49_11115.
Indoleglycerol phosphate <=> Indole. Indoleglycerol phosphate <=> Indole + D-Glyceraldehyde 3-phosphate (R02340, EC 4.2.1.20). Catalysed by tryptophan synthase alpha chain: CXB49_07905; tryptophan synthase beta chain: trpB.
L-Methionine <=> S-Adenosyl-L-methionine. Orthophosphate + Diphosphate + S-Adenosyl-L-methionine <=> ATP + L-Methionine + H2O (R00177, EC 2.5.1.6). Catalysed by S-adenosylmethionine synthetase: CXB49_17450.
L-4-Hydroxyphenylglycine + L-Arginine + L-Serine <=> Nocardicin G. 5 ATP + 3 L-4-Hydroxyphenylglycine + L-Arginine + L-Serine + H2O <=> 5 AMP + 5 Diphosphate + Nocardicin G + L-4-Hydroxyphenylglycyl-L-arginine (R10880). Catalysed by MbtH protein: CXB49_07670, CXB49_07995, CXB49_11685.
Prephenate <=> L-Arogenate. Oxaloacetate + L-Arogenate <=> L-Aspartate + Prephenate (R01731, EC 2.6.1.57). Catalysed by aromatic-amino-acid transaminase: CXB49_10100, CXB49_21400.
L-Arogenate <=> L-Phenylalanine. L-Arogenate <=> L-Phenylalanine + H2O + CO2 (R00691, EC 4.2.1.51, 4.2.1.91). Catalysed by cyclohexadienyl dehydratase: CXB49_20960; chorismate mutase / prephenate dehydratase: CXB49_10235.
L-Glutamate + L-Cysteine => gamma-L-Glutamyl-L-cysteine. ATP + L-Glutamate + L-Cysteine <=> ADP + Orthophosphate + gamma-L-Glutamyl-L-cysteine (R00894, EC 6.3.2.2). Catalysed by glutamate---cysteine ligase: CXB49_14645, gshA (CXB49_19335).
trans,trans-Farnesyl diphosphate <=> di-trans,poly-cis-Undecaprenyl diphosphate. trans,trans-Farnesyl diphosphate + 8 Isopentenyl diphosphate <=> di-trans,poly-cis-Undecaprenyl diphosphate + 8 Diphosphate (R06447, EC 2.5.1.31). Catalysed by undecaprenyl diphosphate synthase: CXB49_08935.
trans,trans-Farnesyl diphosphate <=> all-trans-Octaprenyl diphosphate. trans,trans-Farnesyl diphosphate + 5 Isopentenyl diphosphate <=> all-trans-Octaprenyl diphosphate + 5 Diphosphate (R09248, EC 2.5.1.90). Catalysed by octaprenyl-diphosphate synthase: CXB49_01185.
S-Farnesyl protein <=> Protein C-terminal S-farnesyl-L-cysteine. S-Farnesyl protein + H2O <=> Protein C-terminal S-farnesyl-L-cysteine + Peptide (R09845, EC 3.4.24.84). Catalysed by STE24 endopeptidase: CXB49_10170.
Acyl-carrier protein + Malonyl-CoA <=> Malonyl-[acyl-carrier protein]. Malonyl-CoA + Acyl-carrier protein <=> CoA + Malonyl-[acyl-carrier protein] (R01626, EC 2.3.1.39). Catalysed by [acyl-carrier-protein] S-malonyltransferase: fabD (CXB49_04500).
Acetyl-CoA <=> Malonyl-CoA. ATP + Acetyl-CoA + HCO3- <=> ADP + Orthophosphate + Malonyl-CoA (R00742, EC 6.4.1.2). Catalysed by acetyl-CoA carboxylase, biotin carboxylase subunit: accC (CXB49_17335); acetyl-CoA carboxylase carboxyl transferase subunit alpha: CXB49_05570; acetyl-CoA carboxylase carboxyl transferase subunit beta: CXB49_07910; acetyl-CoA carboxylase biotin carboxyl carrier protein: CXB49_17330.
Acetaldehyde <=> Acetate. Acetaldehyde + NAD+ + H2O <=> Acetate + NADH + H+ (R00710, EC 1.2.1.3). Catalysed by alcohol / (R,R)-butanediol / aldehyde dehydrogenase: CXB49_12325.
Acetate <=> Acetyl-CoA. ATP + Acetate + CoA <=> AMP + Diphosphate + Acetyl-CoA (R00235, EC 6.2.1.1). Catalysed by acetyl-CoA synthetase: acs (CXB49_05110).
Propanoyl-CoA + Acetyl-CoA <=> 2-Methylacetoacetyl-CoA. Propanoyl-CoA + Acetyl-CoA <=> CoA + 2-Methylacetoacetyl-CoA (R00927, EC 2.3.1.16). Catalysed by acetyl-CoA acyltransferase: CXB49_08145.
Malonyl-CoA <=> Dodecanoyl-[acyl-carrier protein]. Malonyl-CoA + Acetyl-CoA <=> Dodecanoyl-[acyl-carrier protein] (R11671). Catalysed by 3-oxoacyl-[acyl-carrier protein] reductase: CXB49_03460, fabG (CXB49_04505), CXB49_08005, CXB49_08715, CXB49_20225; enoyl-[acyl-carrier protein] reductase I: CXB49_02695, CXB49_14605; [acyl-carrier-protein] S-malonyltransferase: fabD.
Pyruvate <=> Phosphoenolpyruvate. ATP + Pyruvate + H2O <=> AMP + Phosphoenolpyruvate + Orthophosphate (R00199, EC 2.7.9.2). Catalysed by pyruvate, water dikinase: CXB49_02870.
Pyruvate <=> Phosphoenolpyruvate. ATP + Pyruvate <=> ADP + Phosphoenolpyruvate (R00200, EC 2.7.1.40). Catalysed by pyruvate kinase: pyk (CXB49_21075).
Pyruvate <=> Acetyl-CoA. Pyruvate + CoA + NAD+ <=> Acetyl-CoA + CO2 + NADH + H+ (R00209, EC 1.2.1.104). Catalysed by pyruvate dehydrogenase E1 component: aceE (CXB49_22385); dihydrolipoyl dehydrogenase: CXB49_08830, lpdA; pyruvate dehydrogenase E2 component (dihydrolipoyllysine-residue acetyltransferase): aceF (CXB49_22390).
4-Coumarate <=> 4-Hydroxystyrene. 4-Coumarate <=> 4-Hydroxystyrene + CO2 (R02952, EC 4.1.1.102). Catalysed by flavin prenyltransferase: CXB49_04890.
Sinapyl alcohol <=> Syringyl lignin (R03919, EC 1.11.1.21). Catalysed by catalase-peroxidase: katG (CXB49_01650).
L-Tyrosine <=> 3-(4-Hydroxyphenyl)pyruvate. L-Tyrosine + 2-Oxoglutarate <=> 3-(4-Hydroxyphenyl)pyruvate + L-Glutamate (R00734, EC 2.6.1.57, 2.6.1.9). Catalysed by histidinol-phosphate aminotransferase: CXB49_20500, CXB49_22795; aromatic-amino-acid transaminase: CXB49_10100, CXB49_21400.
Coniferyl alcohol <=> Guaiacyl lignin (R02596, EC 1.11.1.21). Catalysed by catalase-peroxidase: katG.
4-Coumaryl alcohol <=> p-Hydroxyphenyl lignin (R04007, EC 1.11.1.21). Catalysed by catalase-peroxidase: katG.
Dimethylallyl diphosphate <=> tRNA containing 6-isopentenyladenosine. Dimethylallyl diphosphate + tRNA adenine <=> Diphosphate + tRNA containing 6-isopentenyladenosine (R01122, EC 2.5.1.75). Catalysed by tRNA dimethylallyltransferase: CXB49_04660.
Dimethylallyl diphosphate <=> 1-Hydroxy-2-methyl-2-butenyl 4-diphosphate. Dimethylallyl diphosphate + 2 Oxidized ferredoxin + H2O <=> 1-Hydroxy-2-methyl-2-butenyl 4-diphosphate + 2 Reduced ferredoxin + 2 H+ (R08210, EC 1.17.7.4). Catalysed by 4-hydroxy-3-methylbut-2-en-1-yl diphosphate reductase: CXB49_03510.
Menaquinone <=> Menaquinol. Menaquinone + H+ + NADH <=> Menaquinol + NAD+ (R02964, EC 1.6.5.2). Catalysed by NAD(P)H dehydrogenase (quinone): CXB49_21685; NAD(P)H dehydrogenase (quinone): CXB49_00900, CXB49_07790.
Isochorismate <=> (2S,3S)-2,3-Dihydro-2,3-dihydroxybenzoate. Isochorismate + H2O <=> (2S,3S)-2,3-Dihydro-2,3-dihydroxybenzoate + Pyruvate (R03037, EC 3.3.2.1). Catalysed by bifunctional isochorismate lyase / aryl carrier protein: CXB49_15095.
(2S,3S)-2,3-Dihydro-2,3-dihydroxybenzoate <=> 2,3-Dihydroxybenzoate. (2S,3S)-2,3-Dihydro-2,3-dihydroxybenzoate + NAD+ <=> 2,3-Dihydroxybenzoate + NADH + H+ (R01505, EC 1.3.1.28). Catalysed by 2,3-dihydro-2,3-dihydroxybenzoate dehydrogenase: CXB49_15100.
2,3-Dihydroxybenzoate <=> Enterochelin. 6 ATP + 3 2,3-Dihydroxybenzoate + 3 L-Serine <=> Enterochelin + 6 AMP + 6 Diphosphate (R07644, EC 6.3.2.14). Catalysed by bifunctional isochorismate lyase / aryl carrier protein: CXB49_15095; enterobactin synthetase component D / holo-[acyl-carrier protein] synthase: CXB49_11015; 2,3-dihydroxybenzoate---[aryl-carrier protein] ligase: entE (CXB49_15090).
Isochorismate <=> Salicylate. Isochorismate <=> Salicylate + Pyruvate (R06602, EC 4.2.99.21). Catalysed by isochorismate pyruvate lyase: CXB49_02830.
Phylloquinol <=> Phylloquinone. Phylloquinone + NADH + H+ <=> Phylloquinol + NAD+ (R03816, EC 1.6.5.2). Catalysed by NAD(P)H dehydrogenase (quinone): CXB49_21685; NAD(P)H dehydrogenase (quinone): CXB49_00900, CXB49_07790.
Diacetyl <=> (S)-Acetoin. Diacetyl + NADH + H+ <=> (S)-Acetoin + NAD+ (R09078, EC 1.1.1.304). Catalysed by meso-butanediol dehydrogenase / (S,S)-butanediol dehydrogenase / diacetyl reductase: CXB49_17000.
L-Valine <=> 3-Methyl-2-oxobutanoic acid. L-Valine + Pyruvate <=> 3-Methyl-2-oxobutanoic acid + L-Alanine (R01215, EC 2.6.1.66). Catalysed by alanine-synthesizing transaminase: CXB49_17280.
2-Oxoglutarate <=> Succinyl-CoA. 2-Oxoglutarate + CoA + NAD+ <=> Succinyl-CoA + CO2 + NADH + H+ (R08549, EC 1.2.1.105). Catalysed by 2-oxoglutarate dehydrogenase E1 component: sucA (CXB49_16830); dihydrolipoyl dehydrogenase: CXB49_08830, lpdA; 2-oxoglutarate dehydrogenase E2 component (dihydrolipoamide succinyltransferase): CXB49_16825.
L-Glutamate <=> 2-Oxoglutarate. 2 L-Glutamate + NADP+ <=> L-Glutamine + 2-Oxoglutarate + NADPH + H+ (R00114, EC 1.4.1.13). Catalysed by glutamate synthase (NADPH) large chain: CXB49_18085; glutamate synthase (NADPH) small chain: CXB49_18080.
L-Glutamate <=> L-Glutamyl 5-phosphate. ATP + L-Glutamate <=> ADP + L-Glutamyl 5-phosphate (R00239, EC 2.7.2.11). Catalysed by glutamate 5-kinase: CXB49_19015.
L-Glutamate <=> N-Acetyl-L-glutamate. Acetyl-CoA + L-Glutamate <=> CoA + N-Acetyl-L-glutamate (R00259, EC 2.3.1.1). Catalysed by glutamate N-acetyltransferase / amino-acid N-acetyltransferase: argJ (CXB49_22160); amino-acid N-acetyltransferase: CXB49_04805.
N-Acetyl-L-glutamate <=> N-Acetyl-L-glutamate 5-phosphate. ATP + N-Acetyl-L-glutamate <=> ADP + N-Acetyl-L-glutamate 5-phosphate (R02649, EC 2.7.2.8). Catalysed by acetylglutamate kinase: argB (CXB49_01740).
L-Glutamate + L-Aspartate 4-semialdehyde <=> 2-Oxoglutarate + L-2,4-Diaminobutanoate (R06977, EC 2.6.1.76). Catalysed by diaminobutyrate-2-oxoglutarate transaminase: CXB49_11440.
Uroporphyrinogen I <=> Coproporphyrinogen I. Uroporphyrinogen I <=> Coproporphyrinogen I + 4 CO2 (R04972, EC 4.1.1.37). Catalysed by uroporphyrinogen decarboxylase: CXB49_16550.
Protoporphyrin <=> Magnesium protoporphyrin. ATP + Protoporphyrin + Magnesium cation + H2O <=> ADP + Orthophosphate + Magnesium protoporphyrin + 2 H+ (R03877, EC 6.6.1.1). Catalysed by magnesium chelatase subunit D: CXB49_14665.
Heme <=> Heme O. Heme + H2O + trans,trans-Farnesyl diphosphate <=> Heme O + Diphosphate (R07411, EC 2.5.1.141). Catalysed by heme o synthase: CXB49_17785, CXB49_22770.
Heme <=> Biliverdin-IX-delta. Heme + 3 Reduced acceptor + 3 Oxygen <=> Biliverdin-IX-delta + CO + Fe2+ + 3 Acceptor + 3 H2O (R11816, EC 1.14.99.58). Catalysed by heme oxygenase (biliverdin-IX-beta and delta-forming): CXB49_19200; heme oxygenase (biliverdin-IX-beta and delta-forming): CXB49_12550.
3-Phospho-D-glycerate <=> 3-Phospho-D-glyceroyl phosphate. ATP + 3-Phospho-D-glycerate <=> ADP + 3-Phospho-D-glyceroyl phosphate (R01512, EC 2.7.2.3). Catalysed by phosphoglycerate kinase: pgk (CXB49_20685).
3-Phospho-D-glycerate <=> 3-Phosphonooxypyruvate. 3-Phospho-D-glycerate + NAD+ <=> 3-Phosphonooxypyruvate + NADH + H+ (R01513, EC 1.1.1.95). Catalysed by D-3-phosphoglycerate dehydrogenase / 2-oxoglutarate reductase: CXB49_19135.
Glycine <=> Hydrogen cyanide. Glycine + 2 Acceptor <=> Hydrogen cyanide + CO2 + 2 Reduced acceptor (R05704, EC 1.4.99.5). Catalysed by hydrogen cyanide synthase HcnA: CXB49_13965; hydrogen cyanide synthase HcnB: CXB49_13970; hydrogen cyanide synthase HcnC: CXB49_13975.
L-Serine <=> Pyruvate. L-Serine <=> Pyruvate + Ammonia (R00220, EC 4.3.1.17, 4.3.1.19). Catalysed by L-serine dehydratase: CXB49_07165, CXB49_15395; threonine dehydratase: ilvA (CXB49_06000).
L-Serine <=> O-Phospho-L-serine. O-Phospho-L-serine + H2O <=> L-Serine + Orthophosphate (R00582, EC 3.1.3.3). Catalysed by phosphoserine phosphatase: serB (CXB49_03960).
O-Phospho-L-serine <=> 3-Phosphonooxypyruvate. O-Phospho-L-serine + 2-Oxoglutarate <=> 3-Phosphonooxypyruvate + L-Glutamate (R04173, EC 2.6.1.52). Catalysed by phosphoserine aminotransferase: CXB49_09350.
L-Serine <=> L-Cysteine. L-Serine + Hydrogen sulfide <=> L-Cysteine + H2O (R00891, EC 4.2.1.22). Catalysed by cystathionine beta-synthase: CXB49_04635.
L-Serine <=> L-Cystathionine. L-Serine + L-Homocysteine <=> L-Cystathionine + H2O (R01290, EC 4.2.1.22). Catalysed by cystathionine beta-synthase: CXB49_04635.
L-Cystathionine <=> L-Cysteine. L-Cystathionine + H2O <=> L-Cysteine + Ammonia + 2-Oxobutanoate (R01001, EC 4.4.1.1). Catalysed by cystathionine gamma-lyase: CXB49_04640.
L-Homocysteine <=> L-Methionine. 5-Methyltetrahydrofolate + L-Homocysteine <=> Tetrahydrofolate + L-Methionine (R00946, EC 2.1.1.13). Catalysed by 5-methyltetrahydrofolate--homocysteine methyltransferase: CXB49_20860.
2-(2'-Methylthio)ethylmalic acid <=> 3-(2'-Methylthio)ethylmalic acid (R08620, EC 4.2.1.170). Catalysed by 3-isopropylmalate/(R)-2-methylmalate dehydratase large subunit: leuC.
2-Oxo-5-methylthiopentanoic acid <=> Homomethionine. 2-Oxo-5-methylthiopentanoic acid + L-Amino acid <=> Homomethionine + 2-Oxo acid (R08622, EC 2.6.1.-). Catalysed by branched-chain amino acid aminotransferase: CXB49_12095.
L-Homocysteine <=> L-Methionine. 5-Methyltetrahydropteroyltri-L-glutamate + L-Homocysteine <=> Tetrahydropteroyltri-L-glutamate + L-Methionine (R04405, EC 2.1.1.14). Catalysed by 5-methyltetrahydropteroyltriglutamate--homocysteine methyltransferase: CXB49_03365.
D-Glycerate <=> 2-Phospho-D-glycerate. D-Glycerate + ATP <=> 2-Phospho-D-glycerate + ADP (R08572, EC 2.7.1.165). Catalysed by glycerate 2-kinase: CXB49_03095.
2-Phospho-D-glycerate <=> Phosphoenolpyruvate. 2-Phospho-D-glycerate <=> Phosphoenolpyruvate + H2O (R00658, EC 4.2.1.11). Catalysed by enolase 1/2/3: CXB49_04275.
2-Phospho-D-glycerate <=> 3-Phospho-D-glycerate (R01518, EC 5.4.2.11, 5.4.2.12). Catalysed by 2,3-bisphosphoglycerate-independent phosphoglycerate mutase: CXB49_04820; 2,3-bisphosphoglycerate-dependent phosphoglycerate mutase: CXB49_05410.
Ammonia <=> Carbamoyl phosphate. ATP + Ammonia + HCO3- <=> ADP + Carbamoyl phosphate + H2O (R00150, EC 2.7.2.2). Catalysed by carbamate kinase: arcC (CXB49_02385).
Ammonia <=> L-Glutamine. L-Glutamine + H2O <=> L-Glutamate + Ammonia (R00256, EC 3.5.1.2, 6.3.5.5). Catalysed by glutaminase: CXB49_18715; carbamoyl-phosphate synthase large subunit: carB; carbamoyl-phosphate synthase small subunit: CXB49_02255.
L-Proline <=> (S)-1-Pyrroline-5-carboxylate. L-Proline + NAD+ <=> (S)-1-Pyrroline-5-carboxylate + NADH + H+ (R01248, EC 1.5.1.2). Catalysed by pyrroline-5-carboxylate reductase: CXB49_20615.
L-Proline <=> (S)-1-Pyrroline-5-carboxylate. L-Proline + NADP+ <=> (S)-1-Pyrroline-5-carboxylate + NADPH + H+ (R01251, EC 1.5.1.2). Catalysed by pyrroline-5-carboxylate reductase: CXB49_20615.
L-Proline <=> (S)-1-Pyrroline-5-carboxylate. L-Proline + Quinone <=> (S)-1-Pyrroline-5-carboxylate + Hydroquinone (R01253, EC 1.5.5.2). Catalysed by RHH-type transcriptional regulator, proline utilization regulon repressor / proline dehydrogenase / delta 1-pyrroline-5-carboxylate dehydrogenase: putA (CXB49_14825).
